Murein Recycling in an organism or community that the file does not name
Subsystem of lane121s003986_megahit (franciscozorrilla/soil_auxo), a genome-scale metabolic model of an organism or community that the file does not name. It holds 30 reactions and 18 genes.
The model file names no subsystems; reactions are grouped by the subsystem or pathway that their identifiers have in BiGG, VMH, KEGG or MetaCyc, so a group may be only a fragment of its pathway.

1. D alanine D alanine dipeptidase, EC 3.4.13.22
   D-Alanyl-D-alanine + H2O -> 2 D-Alanine  (periplasm)
   Rhea 20661, 20662; KEGG R07651; MetaNetX MNXR95675

2. Murein D,D-endopeptidase (murein4px4px4p) (periplasm)
   H2O + Three disacharide linked murein units (tetrapeptide crosslinked tetrapeptide (A2pm->D-ala) & tetrapeptide corsslinked tetrapeptide (A2pm->D-ala)) (middle of chain) -> Three disacharide linked murein units (tetrapeptide crosslinked tetrapeptide (A2pm->D-ala), one uncrosslinked tetrapaptide) (middle of chain)  (periplasm)
   MetaNetX MNXR143211

3. Murein lytic transglycosylase (murein4px4p4p) (periplasm)
   Three disacharide linked murein units (tetrapeptide crosslinked tetrapeptide (A2pm->D-ala), one uncrosslinked tetrapaptide) (middle of chain) -> N-Acetyl-D-glucosamine(anhydrous)N-Acetylmuramyl-tetrapeptide + Two disacharide linked murein units, tetrapeptide corsslinked tetrapeptide (A2pm->D-ala) (middle of chain)  (periplasm)
   Genes: k141_29_flag_1_multi_257_4355_len_28505_9 or k141_59_flag_0_multi_267_0000_len_79718_13 or k141_62_flag_0_multi_264_0199_len_759741_369 or k141_67_flag_1_multi_266_0000_len_248294_166
   MetaNetX MNXR143248

4. N-Acetyl-D-glucosamine(anhydrous)N-Acetylmuramyl-tetrapeptide amidase (periplasm)
   N-Acetyl-D-glucosamine(anhydrous)N-Acetylmuramyl-tetrapeptide + H2O -> L-alanine-D-glutamate-meso-2,6-diaminoheptanedioate-D-alanine + N-Acetyl-D-glucosamine(anhydrous)N-Acetylmuramic acid  (periplasm)
   Genes: k141_21_flag_1_multi_266_0000_len_27567_19 or k141_62_flag_0_multi_264_0199_len_759741_611
   MetaNetX MNXR95546

5. Tetrapeptide L,D-carboxypeptidase (periplasm)
   L-alanine-D-glutamate-meso-2,6-diaminoheptanedioate-D-alanine + H2O -> L-alanine-D-glutamate-meso-2,6-diaminoheptanedioate + D-Alanine  (periplasm)
   MetaNetX MNXR95049

6. GlcNAc-anhMurNAc transport in via proton symport (periplasm)
   N-Acetyl-D-glucosamine(anhydrous)N-Acetylmuramic acid [periplasm] + H+ [periplasm] -> N-Acetyl-D-glucosamine(anhydrous)N-Acetylmuramic acid [cytosol] + H+ [cytosol]
   Genes: k141_69_flag_0_multi_274_9595_len_162335_140
   MetaNetX MNXR95555

7. N-Acetyl-D-glucosamine(anhydrous)N-Acetylmuramyl beta -1,4-N-acetylglucosaminidase
   N-Acetyl-D-glucosamine(anhydrous)N-Acetylmuramic acid + H2O -> N-Acetyl-D-glucosamine + 1,6-anhydrous-N-Acetylmuramate  (cytosol)
   Genes: k141_23_flag_0_multi_261_9546_len_69157_38
   MetaNetX MNXR95550

8. N-acetylglucosamine kinase, EC 2.7.1.59
   N-Acetyl-D-glucosamine + ATP -> N-Acetyl-D-glucosamine 6-phosphate + ADP + H+  (cytosol)
   Rhea 17417, 17418; KEGG R01201; MetaNetX MNXR95249

9. 1,6-anhydrous-N-Acetylmuramate kinase
   1,6-anhydrous-N-Acetylmuramate + ATP + H2O -> N-acetylmuramate 6-phosphate + ADP + H+  (cytosol)
   Genes: k141_69_flag_0_multi_274_9595_len_162335_142
   MetaNetX MNXR95840

10. GlcNAc-anhMurNAc tetrapeptide transport in via proton symport (periplasm)
   N-Acetyl-D-glucosamine(anhydrous)N-Acetylmuramyl-tetrapeptide [periplasm] + H+ [periplasm] -> N-Acetyl-D-glucosamine(anhydrous)N-Acetylmuramyl-tetrapeptide [cytosol] + H+ [cytosol]
   Genes: k141_69_flag_0_multi_274_9595_len_162335_140
   MetaNetX MNXR95549

11. N-Acetyl-D-glucosamine(anhydrous)N-Acetylmuramyl-tetrapeptide amidase
   N-Acetyl-D-glucosamine(anhydrous)N-Acetylmuramyl-tetrapeptide + H2O -> L-alanine-D-glutamate-meso-2,6-diaminoheptanedioate-D-alanine + N-Acetyl-D-glucosamine(anhydrous)N-Acetylmuramic acid  (cytosol)
   Genes: k141_59_flag_0_multi_267_0000_len_79718_71 or k141_62_flag_0_multi_264_0199_len_759741_611
   MetaNetX MNXR95546

12. Tetrapeptide L,D-carboxypeptidase
   L-alanine-D-glutamate-meso-2,6-diaminoheptanedioate-D-alanine + H2O -> L-alanine-D-glutamate-meso-2,6-diaminoheptanedioate + D-Alanine  (cytosol)
   Genes: k141_35_flag_1_multi_266_8995_len_129818_88
   MetaNetX MNXR95049

13. UDP-N-acetylmuramate:L-alanyl-gamma-D-glutamyl-meso-diaminopimelate ligase
   L-alanine-D-glutamate-meso-2,6-diaminoheptanedioate + ATP + UDP-N-acetylmuramate -> ADP + H+ + Phosphate + UDP-N-acetylmuramoyl-L-alanyl-D-gamma-glutamyl-meso-2,6-diaminopimelate  (cytosol)
   Genes: k141_60_flag_0_multi_259_7591_len_25947_15
   MetaNetX MNXR143440

14. UDP-N-acetylmuramate:L-alanyl-gamma-D-glutamyl-meso-diaminopimelate-D-alanine ligase
   L-alanine-D-glutamate-meso-2,6-diaminoheptanedioate-D-alanine + ATP + UDP-N-acetylmuramate -> ADP + H+ + Phosphate + UDP-N-acetylmuramoyl-L-alanyl-D-gamma-glutamyl-meso-2,6-diaminopimelate-D-alanine  (cytosol)
   Genes: k141_60_flag_0_multi_259_7591_len_25947_15
   MetaNetX MNXR143441

15. UDP-N-acetylmuramoyl-L-alanyl-D-gamma-glutamyl-meso-2,6-diaminopimelate-D-alanine L,D-carboxypeptidase
   H2O + UDP-N-acetylmuramoyl-L-alanyl-D-gamma-glutamyl-meso-2,6-diaminopimelate-D-alanine -> D-Alanine + UDP-N-acetylmuramoyl-L-alanyl-D-gamma-glutamyl-meso-2,6-diaminopimelate  (cytosol)
   Genes: k141_35_flag_1_multi_266_8995_len_129818_88
   MetaNetX MNXR105116

16. N-Acetyl-D-glucosamine(anhydrous)N-Acetylmuramyl-tetrapeptide L,D-carboxypeptidase
   N-Acetyl-D-glucosamine(anhydrous)N-Acetylmuramyl-tetrapeptide + H2O -> D-Alanine + N-Acetyl-D-glucosamine(anhydrous)N-Acetylmuramyl-tripeptide  (cytosol)
   Genes: k141_35_flag_1_multi_266_8995_len_129818_88
   MetaNetX MNXR95547

17. N-Acetyl-D-glucosamine(anhydrous)N-Acetylmuramyl-tripeptide amidase
   N-Acetyl-D-glucosamine(anhydrous)N-Acetylmuramyl-tripeptide + H2O -> L-alanine-D-glutamate-meso-2,6-diaminoheptanedioate + N-Acetyl-D-glucosamine(anhydrous)N-Acetylmuramic acid  (cytosol)
   Genes: k141_59_flag_0_multi_267_0000_len_79718_71 or k141_62_flag_0_multi_264_0199_len_759741_611
   MetaNetX MNXR95543

18. N-Acetyl-D-glucosamine(anhydrous)N-Acetylmuramyl-tripeptide beta -1,4-N-acetylglucosaminidase
   N-Acetyl-D-glucosamine(anhydrous)N-Acetylmuramyl-tripeptide + H2O -> N-Acetyl-D-glucosamine + 1,6-anhydrous-N-Acetylmuramyl-tripeptide  (cytosol)
   Genes: k141_23_flag_0_multi_261_9546_len_69157_38
   MetaNetX MNXR95544

19. Anhydrous-N-Acetylmuramyl-tripeptide amidase
   1,6-anhydrous-N-Acetylmuramyl-tripeptide + H2O -> L-alanine-D-glutamate-meso-2,6-diaminoheptanedioate + 1,6-anhydrous-N-Acetylmuramate  (cytosol)
   Genes: k141_59_flag_0_multi_267_0000_len_79718_71 or k141_62_flag_0_multi_264_0199_len_759741_611
   MetaNetX MNXR95792

20. N-Acetyl-D-glucosamine(anhydrous)N-Acetylmuramyl-tetrapeptide beta -1,4-N-acetylglucosaminidase
   N-Acetyl-D-glucosamine(anhydrous)N-Acetylmuramyl-tetrapeptide + H2O -> N-Acetyl-D-glucosamine + 1,6-anhydrous-N-Acetylmuramyl-tetrapeptide  (cytosol)
   Genes: k141_23_flag_0_multi_261_9546_len_69157_38
   MetaNetX MNXR95548

21. Anhydrous-N-Acetylmuramyl-tetrapeptide amidase
   1,6-anhydrous-N-Acetylmuramyl-tetrapeptide + H2O -> L-alanine-D-glutamate-meso-2,6-diaminoheptanedioate-D-alanine + 1,6-anhydrous-N-Acetylmuramate  (cytosol)
   Genes: k141_59_flag_0_multi_267_0000_len_79718_71 or k141_62_flag_0_multi_264_0199_len_759741_611
   MetaNetX MNXR95793

22. Anhydrous-N-Acetylmuramyl-tetrapeptide L,D-carboxypeptidase
   1,6-anhydrous-N-Acetylmuramyl-tetrapeptide + H2O -> D-Alanine + 1,6-anhydrous-N-Acetylmuramyl-tripeptide  (cytosol)
   Genes: k141_35_flag_1_multi_266_8995_len_129818_88
   MetaNetX MNXR95794

23. Murein D,D-endopeptidase (murein4px4p) (periplasm)
   H2O + Two disacharide linked murein units, tetrapeptide corsslinked tetrapeptide (A2pm->D-ala) (middle of chain) -> Two linked disacharide tetrapeptide murein units (uncrosslinked, middle of chain)  (periplasm)
   MetaNetX MNXR143210

24. Murein lytic transglycosylase (murein4p4p) (periplasm)
   Two linked disacharide tetrapeptide murein units (uncrosslinked, middle of chain) -> 2 N-Acetyl-D-glucosamine(anhydrous)N-Acetylmuramyl-tetrapeptide  (periplasm)
   Genes: k141_29_flag_1_multi_257_4355_len_28505_9 or k141_59_flag_0_multi_267_0000_len_79718_13 or k141_62_flag_0_multi_264_0199_len_759741_369 or k141_67_flag_1_multi_266_0000_len_248294_166
   MetaNetX MNXR143245

25. Murein L,D-endopeptidase (murein3px3p) (periplasm)
   H2O + Two disacharide linked murein units, tripeptide crosslinked tripeptide (A2pm->A2pm) (middle of chain) -> Two linked disacharide tripeptide murein units (uncrosslinked, middle of chain)  (periplasm)
   Genes: k141_38_flag_0_multi_266_9805_len_163777_16 or k141_38_flag_0_multi_266_9805_len_163777_92 or k141_42_flag_0_multi_267_4685_len_96086_21 or k141_49_flag_1_multi_267_0000_len_207387_105 or k141_49_flag_1_multi_267_0000_len_207387_85 or k141_68_flag_0_multi_264_9771_len_276970_162
   MetaNetX MNXR143242

26. Murein lytic transglycosylase (murein3p3p) (periplasm)
   Two linked disacharide tripeptide murein units (uncrosslinked, middle of chain) -> 2 N-Acetyl-D-glucosamine(anhydrous)N-Acetylmuramyl-tripeptide  (periplasm)
   Genes: k141_29_flag_1_multi_257_4355_len_28505_9 or k141_59_flag_0_multi_267_0000_len_79718_13 or k141_62_flag_0_multi_264_0199_len_759741_369 or k141_67_flag_1_multi_266_0000_len_248294_166
   MetaNetX MNXR143247

27. N-Acetyl-D-glucosamine(anhydrous)N-Acetylmuramyl-tripeptide amidase (periplasm)
   N-Acetyl-D-glucosamine(anhydrous)N-Acetylmuramyl-tripeptide + H2O -> L-alanine-D-glutamate-meso-2,6-diaminoheptanedioate + N-Acetyl-D-glucosamine(anhydrous)N-Acetylmuramic acid  (periplasm)
   Genes: k141_21_flag_1_multi_266_0000_len_27567_19 or k141_62_flag_0_multi_264_0199_len_759741_611
   MetaNetX MNXR95543

28. GlcNAc-anhMurNAc tripeptide transport in via proton symport (periplasm)
   N-Acetyl-D-glucosamine(anhydrous)N-Acetylmuramyl-tripeptide [periplasm] + H+ [periplasm] -> N-Acetyl-D-glucosamine(anhydrous)N-Acetylmuramyl-tripeptide [cytosol] + H+ [cytosol]
   Genes: k141_69_flag_0_multi_274_9595_len_162335_140
   MetaNetX MNXR95545

29. Murein L,D-endopeptidase (murein5px3p) (periplasm)
   H2O + Two disacharide linked murein units, pentapeptide corsslinked tripeptide (A2pm->A2pm) (middle of chain) -> Two linked disacharide pentapeptide and tripeptide murein units (uncrosslinked, middle of chain)  (periplasm)
   Genes: k141_38_flag_0_multi_266_9805_len_163777_16 or k141_38_flag_0_multi_266_9805_len_163777_92 or k141_42_flag_0_multi_267_4685_len_96086_21 or k141_49_flag_1_multi_267_0000_len_207387_105 or k141_49_flag_1_multi_267_0000_len_207387_85 or k141_68_flag_0_multi_264_9771_len_276970_162
   MetaNetX MNXR143243

30. Murein lytic transglycosylase (murein4p3p) (periplasm)
   Two linked disacharide tetrapeptide and tripeptide murein units (uncrosslinked, middle of chain) -> N-Acetyl-D-glucosamine(anhydrous)N-Acetylmuramyl-tripeptide + N-Acetyl-D-glucosamine(anhydrous)N-Acetylmuramyl-tetrapeptide  (periplasm)
   Genes: k141_29_flag_1_multi_257_4355_len_28505_9 or k141_59_flag_0_multi_267_0000_len_79718_13 or k141_62_flag_0_multi_264_0199_len_759741_369 or k141_67_flag_1_multi_266_0000_len_248294_166
   MetaNetX MNXR143246

Genes: k141_35_flag_1_multi_266_8995_len_129818_88, k141_59_flag_0_multi_267_0000_len_79718_71, k141_62_flag_0_multi_264_0199_len_759741_611, k141_21_flag_1_multi_266_0000_len_27567_19, k141_23_flag_0_multi_261_9546_len_69157_38, k141_69_flag_0_multi_274_9595_len_162335_140, k141_69_flag_0_multi_274_9595_len_162335_142, k141_38_flag_0_multi_266_9805_len_163777_16, k141_38_flag_0_multi_266_9805_len_163777_92, k141_42_flag_0_multi_267_4685_len_96086_21, k141_49_flag_1_multi_267_0000_len_207387_105, k141_49_flag_1_multi_267_0000_len_207387_85, k141_68_flag_0_multi_264_9771_len_276970_162, k141_29_flag_1_multi_257_4355_len_28505_9, k141_59_flag_0_multi_267_0000_len_79718_13, k141_62_flag_0_multi_264_0199_len_759741_369, k141_67_flag_1_multi_266_0000_len_248294_166, k141_60_flag_0_multi_259_7591_len_25947_15